A KEGG organism pathway
Organism: Methylovorus sp. MP688 (Prokaryotes > Bacteria > Betaproteobacteria > Methylovorus)
The steps and any description are KEGG's general ones. This genome's genes are matched to them by orthology.

Reaction sequence 1:
Step 1: ADP => dADP. dADP + Thioredoxin disulfide + H2O <=> Thioredoxin + ADP (R02017, EC 1.17.4.1). Catalysed by ribonucleoside-diphosphate reductase alpha chain: nrdA (MPQ_1143), MPQ_2570; ribonucleoside-diphosphate reductase beta chain: nrdF (MPQ_1144).
Step 2: dADP <=> dATP. ATP + dADP <=> ADP + dATP (R01137, EC 2.7.4.6). Catalysed by nucleoside-diphosphate kinase: ndk (MPQ_1719).
Step 3: New starting compound: GDP => dGDP. dGDP + Thioredoxin disulfide + H2O <=> GDP + Thioredoxin (R02019, EC 1.17.4.1). Catalysed by ribonucleoside-diphosphate reductase alpha chain: nrdA, MPQ_2570; ribonucleoside-diphosphate reductase beta chain: nrdF.
Step 4: dGDP <=> dGTP. ATP + dGDP <=> ADP + dGTP (R01857, EC 2.7.4.6). Catalysed by nucleoside-diphosphate kinase: ndk.
Step 5: New starting compound: CDP => dCDP. dCDP + Thioredoxin disulfide + H2O <=> Thioredoxin + CDP (R02024, EC 1.17.4.1). Catalysed by ribonucleoside-diphosphate reductase alpha chain: nrdA, MPQ_2570; ribonucleoside-diphosphate reductase beta chain: nrdF.
Step 6: dCDP <=> dCTP. ATP + dCDP <=> ADP + dCTP (R02326, EC 2.7.4.6). Catalysed by nucleoside-diphosphate kinase: ndk.
Step 7: New starting compound: UDP <=> dUDP. dUDP + Thioredoxin disulfide + H2O <=> Thioredoxin + UDP (R02018, EC 1.17.4.1). Catalysed by ribonucleoside-diphosphate reductase alpha chain: nrdA, MPQ_2570; ribonucleoside-diphosphate reductase beta chain: nrdF.
Step 8: dUDP <=> dUTP. ATP + dUDP <=> ADP + dUTP (R02331, EC 2.7.4.6). Catalysed by nucleoside-diphosphate kinase: ndk.

Reaction sequence 2:
Step 1: UDP <=> dUDP. Reaction R02018 (nrdA, MPQ_2570, nrdF), as in step 7 of reaction sequence 1.
Step 2: dUDP <=> dUTP. Reaction R02331 (ndk), as in step 8 of reaction sequence 1.
Step 3: dUTP => dUMP. dUTP + H2O <=> dUMP + Diphosphate (R02100, EC 3.6.1.23). Catalysed by dUTP diphosphatase: dut (MPQ_0353).
Step 4: dUMP => dTMP. dUMP + 5,10-Methylenetetrahydrofolate <=> Dihydrofolate + dTMP (R02101, EC 2.1.1.45). Catalysed by thymidylate synthase: thyA (MPQ_0914).
Step 5: dTMP => dTDP. ATP + dTMP <=> ADP + dTDP (R02094, EC 2.7.4.9). Catalysed by dTMP kinase: tmk (MPQ_1455).
Step 6: dTDP <=> dTTP. ATP + dTDP <=> ADP + dTTP (R02093, EC 2.7.4.6). Catalysed by nucleoside-diphosphate kinase: ndk.

Reaction sequence 3:
Step 1: IMP => Xanthosine 5'-phosphate. IMP + NAD+ + H2O <=> Xanthosine 5'-phosphate + NADH + H+ (R01130, EC 1.1.1.205). Catalysed by IMP dehydrogenase: guaB (MPQ_1299).
Step 2: Xanthosine 5'-phosphate => GMP. ATP + Xanthosine 5'-phosphate + Ammonia <=> AMP + Diphosphate + GMP (R01230, EC 6.3.5.2). Catalysed by GMP synthase (glutamine-hydrolysing): MPQ_1298. Alternatively: ATP + Xanthosine 5'-phosphate + L-Glutamine + H2O <=> AMP + Diphosphate + GMP + L-Glutamate (R01231, EC 6.3.5.2). Catalysed by GMP synthase (glutamine-hydrolysing): MPQ_1298.
Step 3: GMP <=> GDP. ATP + GMP <=> ADP + GDP (R00332, EC 2.7.4.8). Catalysed by guanylate kinase: gmk (MPQ_0051).
Step 4: GDP <=> GTP. ATP + GDP <=> ADP + GTP (R00330, EC 2.7.4.6). Catalysed by nucleoside-diphosphate kinase: ndk.

Reaction sequence 4:
Step 1: UMP <=> UDP. ATP + UMP <=> ADP + UDP (R00158, EC 2.7.4.22). Catalysed by uridylate kinase: pyrH (MPQ_1482).
Step 2: UDP <=> UTP. ATP + UDP <=> ADP + UTP (R00156, EC 2.7.4.6). Catalysed by nucleoside-diphosphate kinase: ndk.
Step 3: UTP => CTP. ATP + UTP + Ammonia <=> ADP + Orthophosphate + CTP (R00571, EC 6.3.4.2). Catalysed by CTP synthase: pyrG (MPQ_0895). Alternatively: ATP + UTP + L-Glutamine + H2O <=> ADP + Orthophosphate + CTP + L-Glutamate (R00573, EC 6.3.4.2). Catalysed by CTP synthase: pyrG.
Step 4: CTP <=> CDP. ATP + CDP <=> ADP + CTP (R00570, EC 2.7.4.6). Catalysed by nucleoside-diphosphate kinase: ndk.

Reaction sequence 5:
Step 1: IMP => N6-(1,2-Dicarboxyethyl)-AMP. GTP + IMP + L-Aspartate <=> GDP + Orthophosphate + N6-(1,2-Dicarboxyethyl)-AMP (R01135, EC 6.3.4.4). Catalysed by adenylosuccinate synthase: purA (MPQ_1686).
Step 2: N6-(1,2-Dicarboxyethyl)-AMP => AMP. N6-(1,2-Dicarboxyethyl)-AMP <=> Fumarate + AMP (R01083, EC 4.3.2.2). Catalysed by adenylosuccinate lyase: purB (MPQ_1032).
Step 3: AMP <=> ADP. ATP + AMP <=> 2 ADP (R00127, EC 2.7.4.3). Catalysed by adenylate kinase: adk (MPQ_0600).
Step 4: ADP <=> ATP. ATP + NDP <=> ADP + Nucleoside triphosphate (R00331, EC 2.7.4.6). Catalysed by nucleoside-diphosphate kinase: ndk.

Reaction sequence 6 (genes listed for only part of it):
Step 1: AMP => IMP. Reaction R00181. No gene is listed for this step.
Step 2: IMP => Inosine. IMP + H2O <=> Inosine + Orthophosphate (R01126, EC 3.1.3.5). Catalysed by 5'/3'-nucleotidase: surE (MPQ_1027).
Step 3: From the substrate of step 1: AMP => Adenosine. AMP + H2O <=> Adenosine + Orthophosphate (R00183, EC 3.1.3.5). Catalysed by 5'/3'-nucleotidase: surE.
Step 4: Adenosine => Inosine. Adenosine + H2O <=> Inosine + Ammonia (R01560, EC 3.5.4.4). Catalysed by purine-nucleoside/S-methyl-5'-thioadenosine phosphorylase / adenosine deaminase: MPQ_1706.
Step 5: Inosine <=> Hypoxanthine. Inosine + Orthophosphate <=> Hypoxanthine + alpha-D-Ribose 1-phosphate (R01863, EC 2.4.2.1). Catalysed by purine-nucleoside/S-methyl-5'-thioadenosine phosphorylase / adenosine deaminase: MPQ_1706; purine/pyrimidine-nucleoside phosphorylase: MPQ_1622.
Step 6: Hypoxanthine => Xanthine. Reaction R01768 or R01769. No gene is listed for this step.
Step 7: Xanthine => Urate. Reaction R02103 or R02107. No gene is listed for this step.

Reaction sequence 7 (genes listed for only part of it):
Step 1: GMP => Guanosine. GMP + H2O <=> Guanosine + Orthophosphate (R01227, EC 3.1.3.5). Catalysed by 5'/3'-nucleotidase: surE.
Step 2: Guanosine <=> Guanine. Guanosine + Orthophosphate <=> Guanine + alpha-D-Ribose 1-phosphate (R02147, EC 2.4.2.1). Catalysed by purine-nucleoside/S-methyl-5'-thioadenosine phosphorylase / adenosine deaminase: MPQ_1706; purine/pyrimidine-nucleoside phosphorylase: MPQ_1622.
Step 3: Guanine => Xanthine. Reaction R01676. No gene is listed for this step.
Step 4: Xanthine => Urate. Reaction R02103 or R02107. No gene is listed for this step.

Further reactions:
- Adenine <=> AMP. AMP + Diphosphate <=> Adenine + 5-Phospho-alpha-D-ribose 1-diphosphate (R00190, EC 2.4.2.7). Catalysed by adenine phosphoribosyltransferase: apt (MPQ_2393).
- Hypoxanthine => IMP. IMP + Diphosphate <=> Hypoxanthine + 5-Phospho-alpha-D-ribose 1-diphosphate (R01132, EC 2.4.2.8). Catalysed by hypoxanthine phosphoribosyltransferase: hpt (MPQ_1723).
- dGTP => Deoxyguanosine. dGTP + H2O <=> Deoxyguanosine + Triphosphate (R01856, EC 3.1.5.1). Catalysed by dGTPase: dgt (MPQ_2446).
- dGMP => Deoxyguanosine. dGMP + H2O <=> Deoxyguanosine + Orthophosphate (R01968, EC 3.1.3.5). Catalysed by 5'/3'-nucleotidase: surE.
- Guanine => GMP. GMP + Diphosphate <=> Guanine + 5-Phospho-alpha-D-ribose 1-diphosphate (R01229, EC 2.4.2.8). Catalysed by hypoxanthine phosphoribosyltransferase: hpt.
- dGMP <=> dGDP. ATP + dGMP <=> ADP + dGDP (R02090, EC 2.7.4.8). Catalysed by guanylate kinase: gmk.
- Uracil => UMP. UMP + Diphosphate <=> Uracil + 5-Phospho-alpha-D-ribose 1-diphosphate (R00966, EC 2.4.2.9). Catalysed by pyrimidine operon attenuation protein / uracil phosphoribosyltransferase: pyrR (MPQ_0654).
- UMP => Uridine. UMP + H2O <=> Uridine + Orthophosphate (R00963, EC 3.1.3.5). Catalysed by 5'/3'-nucleotidase: surE.
- Uridine <=> Uracil. Uridine + Orthophosphate <=> Uracil + alpha-D-Ribose 1-phosphate (R01876, EC 2.4.2.2). Catalysed by purine/pyrimidine-nucleoside phosphorylase: MPQ_1622.
- CMP => Cytidine. CMP + H2O <=> Cytidine + Orthophosphate (R00511, EC 3.1.3.5). Catalysed by 5'/3'-nucleotidase: surE.
- CMP <=> CDP. ATP + CMP <=> ADP + CDP (R00512, EC 2.7.4.25). Catalysed by CMP/dCMP kinase: cmk (MPQ_1161).
- Cytidine <=> Cytosine. Cytidine + Orthophosphate <=> Cytosine + alpha-D-Ribose 1-phosphate (R02296, EC 2.4.2.2). Catalysed by purine/pyrimidine-nucleoside phosphorylase: MPQ_1622.
- dUMP => dUDP. ATP + dUMP <=> ADP + dUDP (R02098, EC 2.7.4.9). Catalysed by dTMP kinase: tmk.
- dUMP => Deoxyuridine. dUMP + H2O <=> Deoxyuridine + Orthophosphate (R02102, EC 3.1.3.5). Catalysed by 5'/3'-nucleotidase: surE.
- dCMP => Deoxycytidine. dCMP + H2O <=> Deoxycytidine + Orthophosphate (R01664, EC 3.1.3.5). Catalysed by 5'/3'-nucleotidase: surE.
- dCMP <=> dCDP. ATP + dCMP <=> ADP + dCDP (R01665, EC 2.7.4.25). Catalysed by CMP/dCMP kinase: cmk.
- dCTP => dUTP. dCTP + H2O <=> dUTP + Ammonia (R02325, EC 3.5.4.13). Catalysed by dCTP deaminase: dcd (MPQ_1147).
- dTMP => Thymidine. dTMP + H2O <=> Thymidine + Orthophosphate (R01569, EC 3.1.3.5). Catalysed by 5'/3'-nucleotidase: surE.
- Thymidine <=> Thymine. Thymidine + Orthophosphate <=> Thymine + 2-Deoxy-D-ribose 1-phosphate (R01570, EC 2.4.2.2). Catalysed by purine/pyrimidine-nucleoside phosphorylase: MPQ_1622.
- dTTP => dTMP. dTTP + H2O <=> dTMP + Diphosphate (R11323, EC 3.6.1.-). Catalysed by nucleoside triphosphate pyrophosphatase: maf (MPQ_0644).
- Adenosine <=> AMP. ATP + Adenosine <=> ADP + AMP (R00185, EC 2.7.1.20). Catalysed by adenosine kinase: rbsK (MPQ_2221).
- Adenosine <=> Adenine. Adenosine + Orthophosphate <=> Adenine + alpha-D-Ribose 1-phosphate (R01561, EC 2.4.2.1). Catalysed by purine-nucleoside/S-methyl-5'-thioadenosine phosphorylase / adenosine deaminase: MPQ_1706; purine/pyrimidine-nucleoside phosphorylase: MPQ_1622.
- Xanthine => Xanthosine 5'-phosphate. Xanthosine 5'-phosphate + Diphosphate <=> Xanthine + 5-Phospho-alpha-D-ribose 1-diphosphate (R02142, EC 2.4.2.8). Catalysed by hypoxanthine phosphoribosyltransferase: hpt.
- Xanthosine 5'-phosphate => Xanthosine. Xanthosine 5'-phosphate + H2O <=> Xanthosine + Orthophosphate (R02719, EC 3.1.3.5). Catalysed by 5'/3'-nucleotidase: surE.
- Xanthosine <=> Xanthine. Xanthosine + Orthophosphate <=> Xanthine + alpha-D-Ribose 1-phosphate (R02297, EC 2.4.2.1). Catalysed by purine/pyrimidine-nucleoside phosphorylase: MPQ_1622.
- UTP => UMP. UTP + H2O <=> UMP + Diphosphate (R00662, EC 3.6.1.-). Catalysed by nucleoside triphosphate pyrophosphatase: maf; UTP pyrophosphatase: MPQ_2669.
- CTP => CMP. CTP + H2O <=> CMP + Diphosphate (R00515, EC 3.6.1.-). Catalysed by nucleoside triphosphate pyrophosphatase: maf.
- XTP => Xanthosine 5'-phosphate. XTP + H2O <=> Xanthosine 5'-phosphate + Diphosphate (R02720, EC 3.6.1.66). Catalysed by XTP/dITP diphosphohydrolase: MPQ_0046.
- dIDP <=> dITP. ATP + dIDP <=> ADP + dITP (R03530, EC 2.7.4.6). Catalysed by nucleoside-diphosphate kinase: ndk.
- dITP => 2'-Deoxyinosine 5'-phosphate. dITP + H2O <=> 2'-Deoxyinosine 5'-phosphate + Diphosphate (R03531, EC 3.6.1.66). Catalysed by XTP/dITP diphosphohydrolase: MPQ_0046.
- 2'-Deoxyinosine 5'-phosphate => Deoxyinosine. 2'-Deoxyinosine 5'-phosphate + H2O <=> Deoxyinosine + Orthophosphate (R12958, EC 3.1.3.5). Catalysed by 5'/3'-nucleotidase: surE.
- IDP <=> ITP. ATP + IDP <=> ADP + ITP (R00722, EC 2.7.4.6). Catalysed by nucleoside-diphosphate kinase: ndk.
- dAMP <=> dADP. ATP + dAMP <=> ADP + dADP (R01547, EC 2.7.4.3). Catalysed by adenylate kinase: adk.
- dAMP => Deoxyadenosine. dAMP + H2O <=> Deoxyadenosine + Orthophosphate (R02088, EC 3.1.3.5). Catalysed by 5'/3'-nucleotidase: surE.

The pathway described above: Nucleotide metabolism - Methylovorus sp. MP688
KEGG pathway mep01232
Class: Pathway map

Modules complete in this genome:
- Adenine ribonucleotide biosynthesis, IMP => ADP,ATP (M00049)
- Guanine ribonucleotide biosynthesis, IMP => GDP,GTP (M00050)
- Pyrimidine ribonucleotide biosynthesis, UMP => UDP/UTP,CDP/CTP (M00052)
- Deoxyribonucleotide biosynthesis, ADP/GDP/CDP/UDP => dATP/dGTP/dCTP/dUTP (M00053)
- Pyrimidine deoxyribonucleotide biosynthesis, UDP => dTTP (M00938)
